Nucleotide metabolism - Staphylococcus aureus subsp. aureus 6850 (MSSA)
KEGG pathway saue01232
Organism: Staphylococcus aureus subsp. aureus 6850 (MSSA) (Prokaryotes > Bacteria > Bacilli > Staphylococcus)
Derived from the reference map by orthology, which does not show that the pathway is active here.
Class: Pathway map

[Deoxyribonucleotide biosynthesis, ADP/GDP/CDP/UDP => dATP/dGTP/dCTP/dUTP (module M00053, complete in this genome)]
Step 1: ADP => dADP. dADP + Thioredoxin disulfide + H2O <=> Thioredoxin + ADP (R02017, EC 1.17.4.1). Catalysed by ribonucleoside-diphosphate reductase alpha chain: nrdE (RSAU_000706); ribonucleoside-diphosphate reductase beta chain: nrdF (RSAU_000707).
Step 2: dADP <=> dATP. ATP + dADP <=> ADP + dATP (R01137, EC 2.7.4.6). Catalysed by nucleoside-diphosphate kinase: ndk (RSAU_001339).
Step 3: New starting compound: GDP => dGDP. dGDP + Thioredoxin disulfide + H2O <=> GDP + Thioredoxin (R02019, EC 1.17.4.1). Catalysed by ribonucleoside-diphosphate reductase alpha chain: nrdE; ribonucleoside-diphosphate reductase beta chain: nrdF.
Step 4: dGDP <=> dGTP. ATP + dGDP <=> ADP + dGTP (R01857, EC 2.7.4.6). Catalysed by nucleoside-diphosphate kinase: ndk.
Step 5: New starting compound: CDP => dCDP. dCDP + Thioredoxin disulfide + H2O <=> Thioredoxin + CDP (R02024, EC 1.17.4.1). Catalysed by ribonucleoside-diphosphate reductase alpha chain: nrdE; ribonucleoside-diphosphate reductase beta chain: nrdF.
Step 6: dCDP <=> dCTP. ATP + dCDP <=> ADP + dCTP (R02326, EC 2.7.4.6). Catalysed by nucleoside-diphosphate kinase: ndk.
Step 7: New starting compound: UDP <=> dUDP. dUDP + Thioredoxin disulfide + H2O <=> Thioredoxin + UDP (R02018, EC 1.17.4.1). Catalysed by ribonucleoside-diphosphate reductase alpha chain: nrdE; ribonucleoside-diphosphate reductase beta chain: nrdF.
Step 8: dUDP <=> dUTP. ATP + dUDP <=> ADP + dUTP (R02331, EC 2.7.4.6). Catalysed by nucleoside-diphosphate kinase: ndk.

[Guanine ribonucleotide biosynthesis, IMP => GDP,GTP (module M00050, complete in this genome)]
Step 1: IMP => Xanthosine 5'-phosphate. IMP + NAD+ + H2O <=> Xanthosine 5'-phosphate + NADH + H+ (R01130, EC 1.1.1.205). Catalysed by IMP dehydrogenase: guaB (RSAU_000334).
Step 2: Xanthosine 5'-phosphate => GMP. ATP + Xanthosine 5'-phosphate + Ammonia <=> AMP + Diphosphate + GMP (R01230, EC 6.3.5.2). Catalysed by GMP synthase (glutamine-hydrolysing): guaA (RSAU_000335). Alternatively: ATP + Xanthosine 5'-phosphate + L-Glutamine + H2O <=> AMP + Diphosphate + GMP + L-Glutamate (R01231, EC 6.3.5.2). Catalysed by GMP synthase (glutamine-hydrolysing): guaA.
Step 3: GMP <=> GDP. ATP + GMP <=> ADP + GDP (R00332, EC 2.7.4.8). Catalysed by guanylate kinase: gmk (RSAU_001091).
Step 4: GDP <=> GTP. ATP + GDP <=> ADP + GTP (R00330, EC 2.7.4.6). Catalysed by nucleoside-diphosphate kinase: ndk.

[Pyrimidine ribonucleotide biosynthesis, UMP => UDP/UTP,CDP/CTP (module M00052, complete in this genome)]
Step 1: UMP <=> UDP. ATP + UMP <=> ADP + UDP (R00158, EC 2.7.4.22). Catalysed by uridylate kinase: pyrH (RSAU_001140).
Step 2: UDP <=> UTP. ATP + UDP <=> ADP + UTP (R00156, EC 2.7.4.6). Catalysed by nucleoside-diphosphate kinase: ndk.
Step 3: UTP => CTP. ATP + UTP + Ammonia <=> ADP + Orthophosphate + CTP (R00571, EC 6.3.4.2). Catalysed by CTP synthase: pyrG (RSAU_001965). Alternatively: ATP + UTP + L-Glutamine + H2O <=> ADP + Orthophosphate + CTP + L-Glutamate (R00573, EC 6.3.4.2). Catalysed by CTP synthase: pyrG.
Step 4: CTP <=> CDP. ATP + CDP <=> ADP + CTP (R00570, EC 2.7.4.6). Catalysed by nucleoside-diphosphate kinase: ndk.

[Adenine ribonucleotide biosynthesis, IMP => ADP,ATP (module M00049, complete in this genome)]
Step 1: IMP => N6-(1,2-Dicarboxyethyl)-AMP. GTP + IMP + L-Aspartate <=> GDP + Orthophosphate + N6-(1,2-Dicarboxyethyl)-AMP (R01135, EC 6.3.4.4). Catalysed by adenylosuccinate synthase: purA (RSAU_000017).
Step 2: N6-(1,2-Dicarboxyethyl)-AMP => AMP. N6-(1,2-Dicarboxyethyl)-AMP <=> Fumarate + AMP (R01083, EC 4.3.2.2). Catalysed by adenylosuccinate lyase: purB (RSAU_001795).
Step 3: AMP <=> ADP. ATP + AMP <=> 2 ADP (R00127, EC 2.7.4.3). Catalysed by adenylate kinase: adk (RSAU_002065).
Step 4: ADP <=> ATP. ATP + NDP <=> ADP + Nucleoside triphosphate (R00331, EC 2.7.4.6). Catalysed by nucleoside-diphosphate kinase: ndk.

[Pyrimidine deoxyribonucleotide biosynthesis, UDP => dTTP (module M00938, partly present)]
Step 1: UDP <=> dUDP. Reaction R02018 (nrdE, nrdF), as in step 7 of module M00053.
Step 2: dUDP <=> dUTP. Reaction R02331 (ndk), as in step 8 of module M00053.
Step 3: dUTP => dUMP. Reaction R02100. No gene is listed for this step.
Step 4: dUMP => dTMP. dUMP + 5,10-Methylenetetrahydrofolate <=> Dihydrofolate + dTMP (R02101, EC 2.1.1.45). Catalysed by thymidylate synthase: thyA (RSAU_001306).
Step 5: dTMP => dTDP. ATP + dTMP <=> ADP + dTDP (R02094, EC 2.7.4.9). Catalysed by dTMP kinase: tmk (RSAU_000419).
Step 6: dTDP <=> dTTP. ATP + dTDP <=> ADP + dTTP (R02093, EC 2.7.4.6). Catalysed by nucleoside-diphosphate kinase: ndk.

[Further reactions]
* Adenosine => Inosine. Adenosine + H2O <=> Inosine + Ammonia (R01560, EC 3.5.4.4). Catalysed by purine-nucleoside/S-methyl-5'-thioadenosine phosphorylase / adenosine deaminase: RSAU_001068.
* Inosine <=> Hypoxanthine. Inosine + Orthophosphate <=> Hypoxanthine + alpha-D-Ribose 1-phosphate (R01863, EC 2.4.2.1). Catalysed by purine-nucleoside phosphorylase: deoD1 (RSAU_000090), deoD2 (RSAU_001976); purine-nucleoside/S-methyl-5'-thioadenosine phosphorylase / adenosine deaminase: RSAU_001068.
* Guanosine <=> Guanine. Guanosine + Orthophosphate <=> Guanine + alpha-D-Ribose 1-phosphate (R02147, EC 2.4.2.1). Catalysed by purine-nucleoside phosphorylase: deoD1, deoD2; purine-nucleoside/S-methyl-5'-thioadenosine phosphorylase / adenosine deaminase: RSAU_001068.
* Adenine <=> AMP. AMP + Diphosphate <=> Adenine + 5-Phospho-alpha-D-ribose 1-diphosphate (R00190, EC 2.4.2.7). Catalysed by adenine phosphoribosyltransferase: apt (RSAU_001496).
* Hypoxanthine => IMP. IMP + Diphosphate <=> Hypoxanthine + 5-Phospho-alpha-D-ribose 1-diphosphate (R01132, EC 2.4.2.8). Catalysed by hypoxanthine phosphoribosyltransferase: hpt (RSAU_000449).
* GMP => IMP. IMP + Ammonia + NADP+ <=> GMP + NADPH + H+ (R01134, EC 1.7.1.7). Catalysed by GMP reductase: guaC (RSAU_001219).
* Deoxyguanosine => dGMP. ATP + Deoxyguanosine <=> ADP + dGMP (R01967, EC 2.7.1.113). Catalysed by deoxyguanosine kinase: RSAU_000509.
* Deoxyguanosine <=> Guanine. Deoxyguanosine + Orthophosphate <=> Guanine + 2-Deoxy-D-ribose 1-phosphate (R01969, EC 2.4.2.1). Catalysed by purine-nucleoside phosphorylase: deoD1, deoD2.
* Guanine => GMP. GMP + Diphosphate <=> Guanine + 5-Phospho-alpha-D-ribose 1-diphosphate (R01229, EC 2.4.2.22, 2.4.2.8). Catalysed by hypoxanthine phosphoribosyltransferase: hpt; xanthine phosphoribosyltransferase: xpt (RSAU_000332).
* dGMP <=> dGDP. ATP + dGMP <=> ADP + dGDP (R02090, EC 2.7.4.8). Catalysed by guanylate kinase: gmk.
* Uracil => UMP. UMP + Diphosphate <=> Uracil + 5-Phospho-alpha-D-ribose 1-diphosphate (R00966, EC 2.4.2.9). Catalysed by uracil phosphoribosyltransferase: upp (RSAU_001950); pyrimidine operon attenuation protein / uracil phosphoribosyltransferase: pyrR (RSAU_001081).
* Uridine => UMP. ATP + Uridine <=> ADP + UMP (R00964, EC 2.7.1.48). Catalysed by uridine kinase: udk (RSAU_001473).
* Uridine => UMP. GTP + Uridine <=> GDP + UMP (R00968, EC 2.7.1.48). Catalysed by uridine kinase: udk.
* Uridine <=> Uracil. Uridine + Orthophosphate <=> Uracil + alpha-D-Ribose 1-phosphate (R01876, EC 2.4.2.2). Catalysed by pyrimidine-nucleoside phosphorylase: pynP (RSAU_001974).
* Cytidine => CMP. ATP + Cytidine <=> ADP + CMP (R00513, EC 2.7.1.48). Catalysed by uridine kinase: udk.
* CMP <=> CDP. ATP + CMP <=> ADP + CDP (R00512, EC 2.7.4.25). Catalysed by CMP/dCMP kinase: cmk (RSAU_001348).
* Cytidine => CMP. GTP + Cytidine <=> GDP + CMP (R00517, EC 2.7.1.48). Catalysed by uridine kinase: udk.
* Cytidine => Uridine. Cytidine + H2O <=> Uridine + Ammonia (R01878, EC 3.5.4.5). Catalysed by cytidine deaminase: cdd (RSAU_001433).
* Cytidine <=> Cytosine. Cytidine + Orthophosphate <=> Cytosine + alpha-D-Ribose 1-phosphate (R02296, EC 2.4.2.2). Catalysed by pyrimidine-nucleoside phosphorylase: pynP.
* dCMP => dUMP. dCMP + H2O <=> dUMP + Ammonia (R01663, EC 3.5.4.12). Catalysed by dCMP deaminase: comEB (RSAU_001453).
* dUMP => dUDP. ATP + dUMP <=> ADP + dUDP (R02098, EC 2.7.4.9). Catalysed by dTMP kinase: tmk.
* Deoxyuridine => dUMP. ATP + Deoxyuridine <=> ADP + dUMP (R02099, EC 2.7.1.21). Catalysed by thymidine kinase: tdk (RSAU_001957).
* Deoxycytidine => dCMP. ATP + Deoxycytidine <=> ADP + dCMP (R01666, EC 2.7.1.74). Catalysed by deoxyadenosine/deoxycytidine kinase: RSAU_000508.
* dCMP <=> dCDP. ATP + dCMP <=> ADP + dCDP (R01665, EC 2.7.4.25). Catalysed by CMP/dCMP kinase: cmk.
* Deoxycytidine => Deoxyuridine. Deoxycytidine + H2O <=> Deoxyuridine + Ammonia (R02485, EC 3.5.4.5). Catalysed by cytidine deaminase: cdd.
* Thymidine => dTMP. ATP + Thymidine <=> ADP + dTMP (R01567, EC 2.7.1.21). Catalysed by thymidine kinase: tdk.
* Thymidine <=> Thymine. Thymidine + Orthophosphate <=> Thymine + 2-Deoxy-D-ribose 1-phosphate (R01570, EC 2.4.2.2). Catalysed by pyrimidine-nucleoside phosphorylase: pynP.
* Adenosine <=> Adenine. Adenosine + Orthophosphate <=> Adenine + alpha-D-Ribose 1-phosphate (R01561, EC 2.4.2.1). Catalysed by purine-nucleoside phosphorylase: deoD1, deoD2; purine-nucleoside/S-methyl-5'-thioadenosine phosphorylase / adenosine deaminase: RSAU_001068.
* Xanthine => Xanthosine 5'-phosphate. Xanthosine 5'-phosphate + Diphosphate <=> Xanthine + 5-Phospho-alpha-D-ribose 1-diphosphate (R02142, EC 2.4.2.22, 2.4.2.8). Catalysed by hypoxanthine phosphoribosyltransferase: hpt; xanthine phosphoribosyltransferase: xpt.
* Xanthosine <=> Xanthine. Xanthosine + Orthophosphate <=> Xanthine + alpha-D-Ribose 1-phosphate (R02297, EC 2.4.2.1). Catalysed by purine-nucleoside phosphorylase: deoD1, deoD2.
* ATP => dATP. ATP + Formate <=> dATP + CO2 + H2O (R11634, EC 1.1.98.6). Catalysed by ribonucleoside-triphosphate reductase (formate): nrdD (RSAU_002458).
* GTP => dGTP. GTP + Formate <=> dGTP + CO2 + H2O (R11633, EC 1.1.98.6). Catalysed by ribonucleoside-triphosphate reductase (formate): nrdD.
* UTP => dUTP. UTP + Formate <=> dUTP + CO2 + H2O (R11635, EC 1.1.98.6). Catalysed by ribonucleoside-triphosphate reductase (formate): nrdD.
* CTP => dCTP. CTP + Formate <=> dCTP + CO2 + H2O (R11636, EC 1.1.98.6). Catalysed by ribonucleoside-triphosphate reductase (formate): nrdD.
* XTP => Xanthosine 5'-phosphate. XTP + H2O <=> Xanthosine 5'-phosphate + Diphosphate (R02720, EC 3.6.1.66). Catalysed by XTP/dITP diphosphohydrolase: RSAU_001035.
* dIDP <=> dITP. ATP + dIDP <=> ADP + dITP (R03530, EC 2.7.4.6). Catalysed by nucleoside-diphosphate kinase: ndk.
* dITP => 2'-Deoxyinosine 5'-phosphate. dITP + H2O <=> 2'-Deoxyinosine 5'-phosphate + Diphosphate (R03531, EC 3.6.1.66). Catalysed by XTP/dITP diphosphohydrolase: RSAU_001035.
* Deoxyinosine <=> Hypoxanthine. Deoxyinosine + Orthophosphate <=> Hypoxanthine + 2-Deoxy-D-ribose 1-phosphate (R02748, EC 2.4.2.1). Catalysed by purine-nucleoside phosphorylase: deoD1, deoD2.
* IDP <=> ITP. ATP + IDP <=> ADP + ITP (R00722, EC 2.7.4.6). Catalysed by nucleoside-diphosphate kinase: ndk.
* dAMP <=> dADP. ATP + dAMP <=> ADP + dADP (R01547, EC 2.7.4.3). Catalysed by adenylate kinase: adk.
* Deoxyadenosine => dAMP. ATP + Deoxyadenosine <=> ADP + dAMP (R02089, EC 2.7.1.76). Catalysed by deoxyadenosine/deoxycytidine kinase: RSAU_000508.
* Deoxyadenosine <=> Adenine. Deoxyadenosine + Orthophosphate <=> Adenine + 2-Deoxy-D-ribose 1-phosphate (R02557, EC 2.4.2.1). Catalysed by purine-nucleoside phosphorylase: deoD1, deoD2.

[Modules complete in this genome]
* Adenine ribonucleotide biosynthesis, IMP => ADP,ATP (M00049)
* Guanine ribonucleotide biosynthesis, IMP => GDP,GTP (M00050)
* Pyrimidine ribonucleotide biosynthesis, UMP => UDP/UTP,CDP/CTP (M00052)
* Deoxyribonucleotide biosynthesis, ADP/GDP/CDP/UDP => dATP/dGTP/dCTP/dUTP (M00053)
